Model Exported from COBRA Toolbox (pwendering/COMMIT): Reactions with no subsystem (part 2 of 8)
Organism: an organism or community that the file does not name
1652 reactions and 795 genes.

- (S)-3-Hydroxybutanoyl-CoA ⇌ H2O + Crotonoyl-CoA in the cytosol. MNXR97883_c, encoded by Soil748|Soil748.peg.1230 or Soil748|Soil748.peg.1947 or Soil748|Soil748.peg.254 or Soil748|Soil748.peg.426.
- Crotonoyl-CoA + Flavin adenine dinucleotide reduced → H+ + Butanoyl-CoA + Flavin adenine dinucleotide oxidized in the cytosol. MNXR95302_c, encoded by Soil748|Soil748.peg.244.
- Acetoacetate + Butanoyl-CoA ⇌ Acetoacetyl-CoA + butanoate in the cytosol. MNXR106951_c, encoded by Soil748|Soil748.peg.290.
- Acetoacetyl-CoA + H2O + Acetyl-CoA → H+ + Coenzyme A + Hydroxymethylglutaryl CoA C27H39N7O20P3S in the cytosol. MNXR100660_c, no gene assigned.
- Hydroxymethylglutaryl CoA C27H39N7O20P3S → Acetoacetate + Acetyl-CoA in the cytosol. MNXR100662_c, encoded by Soil748|Soil748.peg.3435.
- Acetoacetate + Succinyl-CoA → Acetoacetyl-CoA + Succinate in the cytosol. MNXR102148_c, encoded by Soil748|Soil748.peg.290 or (Soil748|Soil748.peg.290 and Soil748|Soil748.peg.291).
- Coenzyme A + Acetoacetyl-CoA → 2 Acetyl-CoA in the cytosol. MNXR95194_c_2, encoded by Soil748|Soil748.peg.1948 or Soil748|Soil748.peg.2939 or Soil748|Soil748.peg.9.
- Acetyl-CoA + D-Glucosamine 1-phosphate → H+ + Coenzyme A + N-Acetyl-D-glucosamine 1-phosphate in the cytosol. MNXR138455_c, encoded by Soil748|Soil748.peg.263 or Soil748|Soil748.peg.3298.
- N-Acetyl-D-glucosamine 6-phosphate ⇌ N-Acetyl-D-glucosamine 1-phosphate in the cytosol. MNXR137995_c, encoded by Soil748|Soil748.peg.1100.
- H+ + UTP + N-Acetyl-D-glucosamine 1-phosphate → Diphosphate + UDP-N-acetyl-D-glucosamine in the cytosol. MNXR138899_c, encoded by Soil748|Soil748.peg.263 or Soil748|Soil748.peg.3298.
- H2O + UDP-N-acetyl-D-glucosamine → H+ + UDP + N-Acetyl-D-mannosamine in the cytosol. MNXR105025_c, encoded by Soil748|Soil748.peg.269.
- N-Acetyl-D-mannosamine + ATP → H+ + N-Acetyl-D-mannosamine 6-phosphate + ADP in the cytosol. MNXR95805_c, no gene assigned.
- N-Acetyl-D-mannosamine 6-phosphate ⇌ N-Acetyl-D-glucosamine 6-phosphate in the cytosol. MNXR95804_c, no gene assigned.
- H2O + N-Acetyl-D-glucosamine 6-phosphate → Acetate + D-Glucosamine 6-phosphate in the cytosol. MNXR95528_c, encoded by Soil748|Soil748.peg.1364.
- O-Acetyl-L-serine + Hydrogen sulfide ⇌ Acetate + L-Cysteine in the cytosol. MNXR97007_c, encoded by Soil748|Soil748.peg.718 or Soil748|Soil748.peg.1400.
- L-Cysteine + O Acetyl L homoserine C6H11NO4 ⇌ H+ + Acetate + Cystathionine in the cytosol. MNXR134353_c, encoded by Soil748|Soil748.peg.1441.
- O-Acetyl-L-serine + hydrogen sulfide ⇌ H+ + Acetate + L-Cysteine in the cytosol. MNXR97007_c, encoded by Soil748|Soil748.peg.718.
- O Acetyl L homoserine C6H11NO4 + hydrogen sulfide ⇌ H+ + Acetate + L-Homocysteine in the cytosol. MNXR138035_c, encoded by Soil748|Soil748.peg.1664.
- L-Serine + L-Homocysteine → H2O + L-Cystathionine in the cytosol. MNXR138197_c, encoded by Soil748|Soil748.peg.11.
- H2O + L-Cystathionine → Ammonium + 2-Oxobutanoate + L-Cysteine in the cytosol. MNXR97012_c, encoded by Soil748|Soil748.peg.1441.
- 2-Oxobutanoate + 2 Hydroxyethyl ThPP ⇌ 2 Aceto 2 hydroxybutanoate + Thiamine diphosphate in the cytosol. MNXR134462_c, encoded by Soil748|Soil748.peg.1406 and Soil748|Soil748.peg.1407.
- 2 Aceto 2 hydroxybutanoate ⇌ R 3 Hydroxy 3 methyl 2 oxopentanoate in the cytosol. MNXR134507_c, encoded by Soil748|Soil748.peg.1408.
- 2 3 Dihydroxy 3 methylvalerate + Nicotinamide adenine dinucleotide phosphate ⇌ H+ + R 3 Hydroxy 3 methyl 2 oxopentanoate + Nicotinamide adenine dinucleotide phosphate - reduced in the cytosol. MNXR134506_c, encoded by Soil748|Soil748.peg.1408.
- (S)-2-Aceto-2-hydroxybutanoate ⇌ R 3 Hydroxy 3 methyl 2 oxopentanoate in the cytosol. MNXR100903_c, encoded by Soil748|Soil748.peg.1408.
- (R)-2,3-Dihydroxy-3-methylpentanoate + Nicotinamide adenine dinucleotide phosphate ⇌ H+ + R 3 Hydroxy 3 methyl 2 oxopentanoate + Nicotinamide adenine dinucleotide phosphate - reduced in the cytosol. MNXR100905_c, encoded by Soil748|Soil748.peg.1408.
- H+ + Pyruvate + Thiamine diphosphate → CO2 + 2 Hydroxyethyl ThPP in the cytosol. MNXR102428_c, encoded by (Soil748|Soil748.peg.1407 and Soil748|Soil748.peg.1406) or Soil748|Soil748.peg.2380 or Soil748|Soil748.peg.675 or (Soil748|Soil748.peg.2846 and Soil748|Soil748.peg.674).
- Thiamine diphosphate + ALCTT ⇌ 2 Hydroxyethyl ThPP + Pyruvate in the cytosol. MNXR107912_c, encoded by Soil748|Soil748.peg.1407 and Soil748|Soil748.peg.1406.
- 2 Hydroxyethyl ThPP + a [pyruvate dehydrogenase E2 protein] N6-lipoyl-L-lysine → Thiamine diphosphate + a [pyruvate dehydrogenase E2 protein] N6-S-acetyldihydrolipoyl-L-lysine in the cytosol. MNXR117600_c, encoded by Soil748|Soil748.peg.1822.
- H2O + Thiamine diphosphate ⇌ H+ + Thiamin monophosphate + Phosphate in the cytosol. MNXR104756_c, encoded by Soil748|Soil748.peg.1278.
- ATP + Thiamin monophosphate → Thiamine diphosphate + ADP in the cytosol. MNXR104907_c, encoded by Soil748|Soil748.peg.1445.
- (S)-2-Acetolactate + Thiamine diphosphate ⇌ 2 2 Hydroxyethyl ThPP + Pyruvate in the cytosol. MNXR95883_c, encoded by Soil748|Soil748.peg.1406 or Soil748|Soil748.peg.1407.
- 2-Oxobutanoate + 2 2 Hydroxyethyl ThPP ⇌ (S)-2-Aceto-2-hydroxybutanoate + Thiamine diphosphate in the cytosol. MNXR95215_c, encoded by Soil748|Soil748.peg.1406 or Soil748|Soil748.peg.1407.
- H+ + (S)-2-Aceto-2-hydroxybutanoate + NAD(P)H → (R)-2,3-Dihydroxy-3-methylpentanoate + NAD(P)+ in the cytosol. MNXR119812_c, encoded by Soil748|Soil748.peg.1408.
- (R)-2,3-Dihydroxy-3-methylpentanoate → H2O + R 2 Oxo 3 methylpentanoate C6H9O3 in the cytosol. MNXR97360_c, no gene assigned.
- H2O + L-Isoleucine + Nicotinamide adenine dinucleotide ⇌ H+ + Nicotinamide adenine dinucleotide - reduced + Ammonium + R 2 Oxo 3 methylpentanoate C6H9O3 in the cytosol. MNXR100816_c, encoded by Soil748|Soil748.peg.2209.
- (R)-2,3-Dihydroxy-3-methylbutanoate + NAD(P)+ ⇌ H+ + (S)-2-Acetolactate + NAD(P)H in the cytosol. MNXR119811_c, encoded by Soil748|Soil748.peg.1408.
- (S)-2-Acetolactate ⇌ 2 Oxo 3 hydroxyisovalerate in the cytosol. MNXR100906_c, encoded by Soil748|Soil748.peg.1408.
- ALCTT ⇌ 2 Oxo 3 hydroxyisovalerate in the cytosol. MNXR107914_c, encoded by Soil748|Soil748.peg.1408.
- Nicotinamide adenine dinucleotide phosphate + 2 3 Dihydroxy isovalerate ⇌ H+ + 2 Oxo 3 hydroxyisovalerate + Nicotinamide adenine dinucleotide phosphate - reduced in the cytosol. MNXR134439_c, encoded by Soil748|Soil748.peg.1408.
- (R)-2,3-Dihydroxy-3-methylbutanoate + Nicotinamide adenine dinucleotide phosphate ⇌ H+ + 2 Oxo 3 hydroxyisovalerate + Nicotinamide adenine dinucleotide phosphate - reduced in the cytosol. MNXR100904_c, encoded by Soil748|Soil748.peg.1408.
- H+ + Dihydroxyacetone phosphate + NAD(P)H → Glycerol 3-phosphate + NAD(P)+ in the cytosol. MNXR115935_c, encoded by Soil748|Soil748.peg.1440.
- Succinic semialdehyde + H2O + NAD(P)+ → 2 H+ + Succinate + NAD(P)H in the cytosol. MNXR123246_c, encoded by Soil748|Soil748.peg.59 or Soil748|Soil748.peg.1528 or Soil748|Soil748.peg.2828.
- H+ + L-Aspartate 4-semialdehyde + NAD(P)H → L-Homoserine + NAD(P)+ in the cytosol. MNXR115966_c, encoded by Soil748|Soil748.peg.1329.
- Coenzyme A + Malonate semialdehyde + NAD(P)+ → CO2 + Acetyl-CoA + NAD(P)H in the cytosol. MNXR123086_c, encoded by Soil748|Soil748.peg.727.
- H+ + (2S,4S)-4-hydroxy-2,3,4,5-tetrahydrodipicolinate + NAD(P)H → H2O + tetrahydrodipicolinate + NAD(P)+ in the cytosol. MNXR108728_c, encoded by Soil748|Soil748.peg.2574.
- 2 D-Glucose 6-phosphate + NAD(P)+ ⇌ H+ + 6-phospho-D-glucono-1,5-lactone + NAD(P)H in the cytosol. MNXR118956_c, encoded by Soil748|Soil748.peg.3165 or Soil748|Soil748.peg.639.
- 3 H+ + 2 3 Hydroxyanthranilate + O2 + NAD(P)H → CO2 + 2 Ammonium + Catechol + NAD(P)+ in the cytosol. MNXR114918_c, encoded by Soil748|Soil748.peg.2576.
- Gamma-glutamyl-gamma-butyraldehyde + H2O + NAD(P)+ → 2 H+ + Gamma-glutamyl-gamma aminobutyric acid + NAD(P)H in the cytosol. MNXR123175_c, encoded by Soil748|Soil748.peg.1521 or Soil748|Soil748.peg.231 or Soil748|Soil748.peg.1763 or Soil748|Soil748.peg.1528.
- Gamma-glutamyl-gamma-butyraldehyde + H2O + Nicotinamide adenine dinucleotide phosphate ⇌ 2 H+ + Gamma-glutamyl-gamma aminobutyric acid + Nicotinamide adenine dinucleotide phosphate - reduced in the cytosol. MNXR100113_c, encoded by Soil748|Soil748.peg.1763.
- H+ + 2-Hydroxy-3-oxopropanoate + NAD(P)H → (R)-Glycerate + NAD(P)+ in the cytosol. MNXR124078_c, encoded by Soil748|Soil748.peg.872.
- H+ + 2,5-didehydro-D-gluconate + NAD(P)H ⇌ 2-keto-L-gulonate + NAD(P)+ in the cytosol. MNXR117346_c, encoded by Soil748|Soil748.peg.2771 or Soil748|Soil748.peg.3019.
- (R)-Glycerate + ATP → H+ + D-Glycerate 2-phosphate + ADP in the cytosol. MNXR100329_c, encoded by Soil748|Soil748.peg.874.
- D-Glycerate 2-phosphate ⇌ H2O + Phosphoenolpyruvate in the cytosol. MNXR97932_c, encoded by Soil748|Soil748.peg.3262.
- H2O + D-Erythrose 4-phosphate + Phosphoenolpyruvate → 2-Dehydro-3-deoxy-D-arabino-heptonate 7-phosphate + Phosphate in the cytosol. MNXR97218_c, encoded by Soil748|Soil748.peg.1881.
- 2-Dehydro-3-deoxy-D-arabino-heptonate 7-phosphate → 3-Dehydroquinate + Phosphate in the cytosol. MNXR97447_c, encoded by Soil748|Soil748.peg.3742.
- 3-Dehydroquinate → H2O + 3-Dehydroshikimate in the cytosol. MNXR97449_c, encoded by Soil748|Soil748.peg.3690.
- H+ + Nicotinamide adenine dinucleotide phosphate - reduced + 3-Dehydroshikimate → Nicotinamide adenine dinucleotide phosphate + Shikimate in the cytosol. MNXR104378_c, encoded by Soil748|Soil748.peg.3746 or Soil748|Soil748.peg.3742.
- ATP + Shikimate → H+ + Shikimate 5-phosphate + ADP in the cytosol. MNXR104379_c, encoded by Soil748|Soil748.peg.3743.
- Shikimate 5-phosphate + Phosphoenolpyruvate → 5-O-(1-Carboxyvinyl)-3-phosphoshikimate + Phosphate in the cytosol. MNXR103226_c, encoded by Soil748|Soil748.peg.1279.
- 5-O-(1-Carboxyvinyl)-3-phosphoshikimate → Chorismate + Phosphate in the cytosol. MNXR96709_c, encoded by Soil748|Soil748.peg.3744.
- Chorismate + L-Glutamine → 4-amino-4-deoxychorismate + L-Glutamate in the cytosol. MNXR95440_c, encoded by Soil748|Soil748.peg.2926 or (Soil748|Soil748.peg.2926 and Soil748|Soil748.peg.551).
- 4-amino-4-deoxychorismate → H+ + Pyruvate + 4-Aminobenzoate in the cytosol. MNXR95436_c, encoded by Soil748|Soil748.peg.2927 or Soil748|Soil748.peg.3747.
- H+ + Pyruvate + Glyceraldehyde 3-phosphate → CO2 + 1-deoxy-D-xylulose 5-phosphate in the cytosol. MNXR97831_c, encoded by Soil748|Soil748.peg.1944.
- H+ + Nicotinamide adenine dinucleotide phosphate - reduced + 1-deoxy-D-xylulose 5-phosphate → 2-C-methyl-D-erythritol 4-phosphate + Nicotinamide adenine dinucleotide phosphate in the cytosol. MNXR97830_c, encoded by Soil748|Soil748.peg.1530.
- H+ + 2-C-methyl-D-erythritol 4-phosphate + CTP → Diphosphate + 4-(cytidine 5'-diphospho)-2-C-methyl-D-erythritol in the cytosol. MNXR96807_c, encoded by Soil748|Soil748.peg.2746.
- 4-(cytidine 5'-diphospho)-2-C-methyl-D-erythritol + ATP → H+ + 2-phospho-4-(cytidine 5'-diphospho)-2-C-methyl-D-erythritol + ADP in the cytosol. MNXR96558_c, encoded by Soil748|Soil748.peg.3306.
- 2-phospho-4-(cytidine 5'-diphospho)-2-C-methyl-D-erythritol → 2-C-methyl-D-erythritol 2,4-cyclodiphosphate + CMP in the cytosol. MNXR101424_c, encoded by Soil748|Soil748.peg.2744.
- Nicotinamide adenine dinucleotide - reduced + 2-C-methyl-D-erythritol 2,4-cyclodiphosphate → H2O + 1-hydroxy-2-methyl-2-(E)-butenyl 4-diphosphate + Nicotinamide adenine dinucleotide in the cytosol. MNXR101448_c, encoded by Soil748|Soil748.peg.1532.
- H+ + Nicotinamide adenine dinucleotide - reduced + 1-hydroxy-2-methyl-2-(E)-butenyl 4-diphosphate → H2O + Nicotinamide adenine dinucleotide + Isopentenyl diphosphate in the cytosol. MNXR100874_c, encoded by Soil748|Soil748.peg.1110 or Soil748|Soil748.peg.3212.
- Farnesyl diphosphate + 7 Isopentenyl diphosphate → 7 Diphosphate + All trans Decaprenyl diphosphate in the cytosol. MNXR97778_c, no gene assigned.
- All trans Decaprenyl diphosphate + Isopentenyl diphosphate → Diphosphate + Undecaprenyl diphosphate in the cytosol. MNXR105052_c, encoded by Soil748|Soil748.peg.2468.
- Isopentenyl diphosphate ⇌ Dimethylallyl diphosphate in the cytosol. MNXR100796_c, encoded by Soil748|Soil748.peg.2065.
- Farnesyl diphosphate + 5 Isopentenyl diphosphate → 5 Diphosphate + All-trans-Octaprenyl diphosphate in the cytosol. MNXR102153_c, encoded by Soil748|Soil748.peg.3638.
- H+ + 1,4-Dihydroxy-2-naphthoate + 2 All-trans-Octaprenyl diphosphate → Diphosphate + CO2 + 2-Demethylmenaquinol 8 in the cytosol. MNXR97408_c, encoded by Soil748|Soil748.peg.3604.
- S-Adenosyl-L-methionine + 2-Demethylmenaquinol 8 → H+ + S-Adenosyl-L-homocysteine + Menaquinol 8 in the cytosol. MNXR95819_c, encoded by Soil748|Soil748.peg.1125.
- S-Adenosyl-L-homocysteine + H2O → Adenosine + L-Homocysteine in the cytosol. MNXR138021_c, encoded by Soil748|Soil748.peg.335.
- L-Serine + L-Homocysteine → L Cystathionine C7H14N2O4S + H2O in the cytosol. MNXR138198_c, no gene assigned.
- L Cystathionine C7H14N2O4S + H2O → Ammonium + 2-Oxobutanoate + L-Cysteine in the cytosol. MNXR97014_c, encoded by Soil748|Soil748.peg.1441.
- H2O + L-selenocystathionine ⇌ 2 Ammonium + 2-Oxobutanoate + L-selenocysteine in the cytosol. MNXR104315_c, encoded by Soil748|Soil748.peg.18.
- 2-Oxobutanoate + Thiamine diphosphate ⇌ CO2 + 2-(alpha-Hydroxypropyl)thiamine diphosphate in the cytosol. MNXR114300_c, encoded by Soil748|Soil748.peg.674 or Soil748|Soil748.peg.2845 or Soil748|Soil748.peg.675 or Soil748|Soil748.peg.2846.
- 2-(alpha-Hydroxypropyl)thiamine diphosphate + Enzyme N6-(lipoyl)lysine ⇌ Enzyme N6-(S-propyldihydrolipoyl)lysine + Thiamine diphosphate in the cytosol. MNXR114301_c, encoded by Soil748|Soil748.peg.674 or Soil748|Soil748.peg.2845 or Soil748|Soil748.peg.675 or Soil748|Soil748.peg.2846.
- Propanoyl-CoA + Enzyme N6-(dihydrolipoyl)lysine ⇌ Coenzyme A + Enzyme N6-(S-propyldihydrolipoyl)lysine in the cytosol. MNXR114302_c, encoded by Soil748|Soil748.peg.1822.
- Thiamine diphosphate + 4-Methyl-2-oxopentanoate → CO2 + 3-Methyl-1-hydroxybutyl-ThPP in the cytosol. MNXR101698_c, encoded by Soil748|Soil748.peg.674 or Soil748|Soil748.peg.2845 or Soil748|Soil748.peg.675 or Soil748|Soil748.peg.2846.
- 3-Methyl-1-hydroxybutyl-ThPP + Enzyme N6-(lipoyl)lysine → S 3 Methylbutanoyl dihydrolipoamide E + Thiamine diphosphate in the cytosol. MNXR111209_c, encoded by Soil748|Soil748.peg.674 or Soil748|Soil748.peg.2845 or Soil748|Soil748.peg.675 or Soil748|Soil748.peg.2846.
- Dihydrolipoamide C8H17NOS2 + Isovaleryl-CoA ⇌ Coenzyme A + S 3 Methylbutanoyl dihydrolipoamide E in the cytosol. MNXR142209_c, encoded by Soil748|Soil748.peg.1822 or Soil748|Soil748.peg.676.
- 4-Methyl-2-oxopentanoate + Enzyme N6-(lipoyl)lysine ⇌ CO2 + S 3 Methylbutanoyl dihydrolipoamide E in the cytosol. MNXR107132_c, encoded by Soil748|Soil748.peg.674 or Soil748|Soil748.peg.2845 or Soil748|Soil748.peg.675 or Soil748|Soil748.peg.2846.
- Isovaleryl-CoA + Enzyme N6-(dihydrolipoyl)lysine ⇌ Coenzyme A + S 3 Methylbutanoyl dihydrolipoamide E in the cytosol. MNXR108654_c, encoded by Soil748|Soil748.peg.1822.
- Thiamine diphosphate + (S)-3-Methyl-2-oxopentanoate → CO2 + 2-Methyl-1-hydroxybutyl-ThPP in the cytosol. MNXR101697_c, encoded by Soil748|Soil748.peg.674 or Soil748|Soil748.peg.2845 or Soil748|Soil748.peg.675 or Soil748|Soil748.peg.2846.
- 2-Methyl-1-hydroxybutyl-ThPP + Enzyme N6-(lipoyl)lysine → Thiamine diphosphate + S 2 Methylbutanoyl dihydrolipoamide E in the cytosol. MNXR111210_c, encoded by Soil748|Soil748.peg.674 or Soil748|Soil748.peg.2845 or Soil748|Soil748.peg.675 or Soil748|Soil748.peg.2846.
- 0.00650293 Fe2+ + 0.214074 L-Proline + 0.000557809 Coenzyme A + 0.139553 UTP + 0.00504062 Calcium + 0.0917461 L-Histidine + 0.436303 L-Leucine + 0.245675 L-Threonine + 0.233442 L-Asparagine + 0.000330231 Zinc + 0.000215957 S-Adenosyl-L-methionine + 0.000215957 Pyridoxal 5'-phosphate + 0.000215957 5,10-Methylenetetrahydrofolate + 0.00756142 Fe3+ + 0.409798 L-Valine + 47.0666 H2O + 9.68419e-05 Menaquinol 8 + 0.000669178 Mn2+ + 0.281354 L-Isoleucine + 0.000215957 10-Formyltetrahydrofolate + 0.000215957 Thiamine diphosphate + 0.000215957 Riboflavin + 0.0253397 DATP + 0.59329 Glycine + 52.4155 ATP + 0.497466 L-Alanine + 0.000215957 Flavin adenine dinucleotide oxidized + 0.0261638 DGTP + 0.0261638 DCTP + 0.254849 L-Glutamine + 0.0253397 DTTP + 0.233442 L-Aspartate + 0.00504062 Chloride + 0.000432883 Nicotinamide adenine dinucleotide phosphate + 0.208303 GTP + 0.208977 L-Serine + 0.0886878 L-Cysteine + 0.004201 Sulfate + 0.148832 L-Methionine + 0.129292 CTP + 0.000686609 Cu2+ + 0.00840103 Magnesium + 0.286451 L-Arginine + 0.133541 L-Tyrosine + 0.332324 L-Lysine + 0.000215957 5,6,7,8-Tetrahydrofolate + 0.00177318 Nicotinamide adenine dinucleotide + 0.254849 L-Glutamate + 9.68419e-05 Co2+ + 0.0550478 L-Tryptophan + 0.189029 Potassium + 0.179414 L-Phenylalanine + 0.0968419 Undecaprenyl-diphospho-N-acetylmuramoyl-(N-acetylglucosamine)-L-ala-D-glu-meso-2,6-diaminopimeloyl-D-ala-D-ala → 52.2462 H+ + 0.749462 Diphosphate + 52.2462 ADP + 52.242 Phosphate + Biomass in the cytosol. BIOMASS_Reaction, no gene assigned.
- Dihydrolipoamide C8H17NOS2 + 2-Methylbutanoyl-CoA ⇌ Coenzyme A + S 2 Methylbutanoyl dihydrolipoamide E in the cytosol. MNXR135216_c, encoded by Soil748|Soil748.peg.1822 or Soil748|Soil748.peg.676.
- (S)-2-Methylbutanoyl-CoA + Enzyme N6-(dihydrolipoyl)lysine ⇌ Coenzyme A + S 2 Methylbutanoyl dihydrolipoamide E in the cytosol. MNXR108002_c, encoded by Soil748|Soil748.peg.1822.
- (S)-3-Methyl-2-oxopentanoate + Enzyme N6-(lipoyl)lysine ⇌ CO2 + S 2 Methylbutanoyl dihydrolipoamide E in the cytosol. MNXR108745_c, encoded by Soil748|Soil748.peg.674 or Soil748|Soil748.peg.2845 or Soil748|Soil748.peg.675 or Soil748|Soil748.peg.2846.
- L-selenocysteine + a reduced unknown electron carrier → 2 H+ + L-Alanine + 2 Selenide + 2 an oxidized unknown electron carrier in the cytosol. MNXR123878_c, encoded by Soil748|Soil748.peg.3146.
- H2O + L-Alanine + Nicotinamide adenine dinucleotide → H+ + Nicotinamide adenine dinucleotide - reduced + Ammonium + Pyruvate in the cytosol. MNXR95687_c, encoded by Soil748|Soil748.peg.3098.
- L-Lactate + Nicotinamide adenine dinucleotide ⇌ H+ + Nicotinamide adenine dinucleotide - reduced + Pyruvate in the cytosol. MNXR101040_c, encoded by Soil748|Soil748.peg.1054.
- Pyruvate + ATP + Bicarbonate → H+ + Oxaloacetate + ADP + Phosphate in the cytosol. MNXR102391_c, encoded by Soil748|Soil748.peg.1924 or Soil748|Soil748.peg.3681 or Soil748|Soil748.peg.464.
- Nicotinamide adenine dinucleotide + L-Malate ⇌ H+ + Nicotinamide adenine dinucleotide - reduced + Oxaloacetate in the cytosol. MNXR101439_c, encoded by Soil748|Soil748.peg.185.
- H+ + Oxaloacetate → CO2 + Pyruvate in the cytosol. MNXR102097_c, encoded by Soil748|Soil748.peg.3411.
- Coenzyme A + Pyruvate + Nicotinamide adenine dinucleotide → Nicotinamide adenine dinucleotide - reduced + CO2 + Acetyl-CoA in the cytosol. MNXR102425_c, encoded by Soil748|Soil748.peg.676 or (Soil748|Soil748.peg.1822 and Soil748|Soil748.peg.2380) or (Soil748|Soil748.peg.1822 and Soil748|Soil748.peg.2380 and Soil748|Soil748.peg.2582) or (Soil748|Soil748.peg.2845 and Soil748|Soil748.peg.2846 and Soil748|Soil748.peg.2847).
- Hexanoate (n-C6:0) + Acetyl-CoA → Hexanoyl-CoA (n-C6:0CoA) + Acetate in the cytosol. MNXR100751_c, encoded by Soil748|Soil748.peg.290.
- Hexanoyl-CoA (n-C6:0CoA) + Flavin adenine dinucleotide oxidized ⇌ Flavin adenine dinucleotide reduced + Trans-Hex-2-enoyl-CoA in the cytosol. MNXR95303_c, encoded by Soil748|Soil748.peg.1182 or Soil748|Soil748.peg.271 or Soil748|Soil748.peg.693.
- H+ + Nicotinamide adenine dinucleotide - reduced + Trans-Hex-2-enoyl-CoA → Hexanoyl-CoA (n-C6:0CoA) + Nicotinamide adenine dinucleotide in the cytosol. MNXR95308_c, encoded by Soil748|Soil748.peg.271 or Soil748|Soil748.peg.3473.
- Hexanoyl-CoA (n-C6:0CoA) + H2O → H+ + Coenzyme A + Hexanoate (n-C6:0) in the cytosol. MNXR99139_c, encoded by Soil748|Soil748.peg.2659.
- Acetate + Succinyl-CoA ⇌ Acetyl-CoA + Succinate in the cytosol. MNXR104636_c, encoded by Soil748|Soil748.peg.2905.
- 23 H+ + Acetyl-CoA + 8 Malonyl-CoA + 16 Nicotinamide adenine dinucleotide phosphate - reduced → 9 Coenzyme A + 8 CO2 + 7 H2O + Octadecanoate (n-C18:0) + 16 Nicotinamide adenine dinucleotide phosphate in the cytosol. MNXR100911_c, encoded by Soil748|Soil748.peg.2663.
- 2-Acyl-sn-glycero-3-phosphoglycerol (n-C18:0) + Octadecanoate (n-C18:0) + ATP → Diphosphate + AMP + Phosphatidylglycerol (dioctadecanoyl, n-C18:0) in the cytosol. MNXR94776_c, no gene assigned.
- 9 Coenzyme A + 8 H2O + Octadecanoate (n-C18:0) + ATP + 8 Flavin adenine dinucleotide oxidized + 8 Nicotinamide adenine dinucleotide → 8 H+ + 8 Nicotinamide adenine dinucleotide - reduced + Diphosphate + AMP + 9 Acetyl-CoA + 8 Flavin adenine dinucleotide reduced in the cytosol. MNXR99259_c, encoded by (Soil748|Soil748.peg.1379 and Soil748|Soil748.peg.398) or (Soil748|Soil748.peg.1948 and Soil748|Soil748.peg.560).
- H+ + Malonyl-[acyl-carrier protein] + Acetyl-CoA → Coenzyme A + Acetoacetyl-ACP + CO2 in the cytosol. MNXR100913_c, encoded by Soil748|Soil748.peg.2062.
- 17 H+ + Acetoacetyl-ACP + 5 Malonyl-[acyl-carrier protein] + 12 Nicotinamide adenine dinucleotide phosphate - reduced → 5 CO2 + 6 H2O + 12 Nicotinamide adenine dinucleotide phosphate + Myristoyl-ACP (n-C14:0ACP) + 5 Acyl carrier protein in the cytosol. MNXR96380_c, encoded by Soil748|Soil748.peg.2940.
- H+ + Myristoyl-ACP (n-C14:0ACP) + Phosphate → Tetradecanoyl-phosphate (n-C14:0) + Acyl carrier protein in the cytosol. MNXR95396_c, no gene assigned.
- Tetradecanoyl-phosphate (n-C14:0) + Glycerol 3-phosphate → H+ + 1-tetradecanoyl-sn-glycerol 3-phosphate + Phosphate in the cytosol. MNXR95870_c, encoded by Soil748|Soil748.peg.1605.
- H+ + 1-tetradecanoyl-sn-glycerol 3-phosphate + Myristoyl ACP → 1,2-ditetradecanoyl-sn-glycerol 3-phosphate + Acyl carrier protein in the cytosol. MNXR120588_c, encoded by Soil748|Soil748.peg.1439 or Soil748|Soil748.peg.1877 or Soil748|Soil748.peg.2984 or Soil748|Soil748.peg.714 or Soil748|Soil748.peg.2607 or Soil748|Soil748.peg.67.
- Stearoyl acyl carrier protein + Glycerol 3-phosphate ⇌ 1-octadecanoyl-sn-glycerol 3-phosphate + Acyl carrier protein in the cytosol. MNXR119782_c, encoded by Soil748|Soil748.peg.1605.
- Octadecanoyl-ACP (n-C18:0ACP) + 1-octadecanoyl-sn-glycerol 3-phosphate → 1,2-dioctadecanoyl-sn-glycerol 3-phosphate + Acyl carrier protein in the cytosol. MNXR95565_c, encoded by Soil748|Soil748.peg.2984.
- H+ + 1,2-dioctadecanoyl-sn-glycerol 3-phosphate + CTP → Diphosphate + CDP-1,2-dioctadecanoylglycerol in the cytosol. MNXR97160_c, no gene assigned.
- CDP-1,2-dioctadecanoylglycerol + Glycerol 3-phosphate → H+ + CMP + Phosphatidylglycerophosphate (dioctadecanoyl, n-C18:0) in the cytosol. MNXR102595_c, no gene assigned.
- 1-octadecanoyl-sn-glycerol 3-phosphate + Stearoyl acyl carrier protein ⇌ 1,2-dioctadecanoyl-sn-glycerol 3-phosphate + Acyl carrier protein in the cytosol. MNXR119824_c, encoded by Soil748|Soil748.peg.1439 or Soil748|Soil748.peg.1877.
- Acetyl-CoA + 7 Malonyl-CoA + Acyl carrier protein ⇌ 7 Coenzyme A + 7 CO2 + 3,5,7,9,11,13,15-Heptaoxo-hexadecanoyl-[acp] in the cytosol. MNXR110413_c, encoded by Soil748|Soil748.peg.2387.
- 8 Malonyl-CoA + Acyl carrier protein ⇌ 8 Coenzyme A + 8 CO2 + 3,5,7,9,11,13,15-Heptaoxo-hexadecanoyl-[acp] in the cytosol. MNXR112693_c, encoded by Soil748|Soil748.peg.2387.
- H+ + Stearoyl-CoA (n-C18:0CoA) + 1-octadecanoyl-sn-glycerol 3-phosphate → Coenzyme A + 1,2-dioctadecanoyl-sn-glycerol 3-phosphate in the cytosol. MNXR136209_c, encoded by Soil748|Soil748.peg.2984 or Soil748|Soil748.peg.2607 or Soil748|Soil748.peg.714 or Soil748|Soil748.peg.67 or Soil748|Soil748.peg.1439 or Soil748|Soil748.peg.1877.
- H+ + Tetradecanoyl-CoA (n-C14:0CoA) + 1-tetradecanoyl-sn-glycerol 3-phosphate → Coenzyme A + 1,2-ditetradecanoyl-sn-glycerol 3-phosphate in the cytosol. MNXR120587_c, encoded by Soil748|Soil748.peg.2984 or Soil748|Soil748.peg.2607 or Soil748|Soil748.peg.714 or Soil748|Soil748.peg.67 or Soil748|Soil748.peg.1877 or Soil748|Soil748.peg.1439.
- Tetradecanoyl-phosphate (n-C14:0) + H2O → 2 H+ + Tetradecanoate (n-C14:0) + Phosphate in the cytosol. MNXR95877_c, encoded by Soil748|Soil748.peg.1458.
- 3 H+ + Tetradecanoate (n-C14:0) + Malonyl-CoA + 2 Nicotinamide adenine dinucleotide phosphate - reduced → Hexadecanoate (n-C16:0) + Coenzyme A + CO2 + H2O + 2 Nicotinamide adenine dinucleotide phosphate in the cytosol. MNXR99396_c, encoded by Soil748|Soil748.peg.3696 or (Soil748|Soil748.peg.2941 and Soil748|Soil748.peg.3125).
- Hexadecanoate (n-C16:0) + ATP + 2-Acyl-sn-glycero-3-phosphoglycerol (n-C16:0) → Diphosphate + AMP + Phosphatidylglycerol (dihexadecanoyl, n-C16:0) in the cytosol. MNXR94774_c, no gene assigned.
- Hexadecanoate (n-C16:0) + Coenzyme A + ATP → Diphosphate + AMP + Palmitoyl-CoA (n-C16:0CoA) in the cytosol. MNXR99153_c, encoded by Soil748|Soil748.peg.1568 or Soil748|Soil748.peg.1867 or Soil748|Soil748.peg.444 or Soil748|Soil748.peg.560 or Soil748|Soil748.peg.771.
- H+ + O2 + Nicotinamide adenine dinucleotide phosphate - reduced + Palmitoyl-CoA (n-C16:0CoA) → 2 H2O + Nicotinamide adenine dinucleotide phosphate + Hexadecenoyl-CoA (n-C16:1CoA) in the cytosol. MNXR97238_c, encoded by Soil748|Soil748.peg.160.
- H2O + Hexadecenoyl-CoA (n-C16:1CoA) → H+ + Coenzyme A + Hexadecenoate (n-C16:1) in the cytosol. MNXR99132_c, encoded by Soil748|Soil748.peg.2659.
- ATP + 2-Acyl-sn-glycero-3-phosphoethanolamine (n-C16:1) + Hexadecenoate (n-C16:1) → Diphosphate + AMP + Phosphatidylethanolamine (dihexadec-9enoyl, n-C16:1) in the cytosol. MNXR94761_c, no gene assigned.
- ATP + 2-Acyl-sn-glycero-3-phosphoglycerol (n-C16:1) + Hexadecenoate (n-C16:1) → Diphosphate + AMP + Phosphatidylglycerol (dihexadec-9-enoyl, n-C16:1) in the cytosol. MNXR94775_c, no gene assigned.
- Coenzyme A + ATP + Hexadecenoate (n-C16:1) → Diphosphate + AMP + Hexadecenoyl-CoA (n-C16:1CoA) in the cytosol. MNXR99156_c, encoded by Soil748|Soil748.peg.444 or Soil748|Soil748.peg.560 or Soil748|Soil748.peg.771.
- 8 Coenzyme A + 7 H2O + ATP + 6 Flavin adenine dinucleotide oxidized + 7 Nicotinamide adenine dinucleotide + Hexadecenoate (n-C16:1) → 7 H+ + 7 Nicotinamide adenine dinucleotide - reduced + Diphosphate + AMP + 8 Acetyl-CoA + 6 Flavin adenine dinucleotide reduced in the cytosol. MNXR99247_c, encoded by Soil748|Soil748.peg.1379 and Soil748|Soil748.peg.398.
- 22 H+ + Acetyl-CoA + 8 Malonyl-CoA + 15 Nicotinamide adenine dinucleotide phosphate - reduced → 9 Coenzyme A + 8 CO2 + 7 H2O + Octadecenoate (n-C18:1) + 15 Nicotinamide adenine dinucleotide phosphate in the cytosol. MNXR100915_c, encoded by Soil748|Soil748.peg.2663.
- ATP + Octadecenoate (n-C18:1) + 2-Acyl-sn-glycero-3-phosphoethanolamine (n-C18:1) → Diphosphate + AMP + Phosphatidylethanolamine (dioctadec-11-enoyl, n-C18:1) in the cytosol. MNXR94763_c, no gene assigned.
- ATP + Octadecenoate (n-C18:1) + 2-Acyl-sn-glycero-3-phosphoglycerol (n-C18:1) → Diphosphate + AMP + Phosphatidylglycerol (dioctadec-11-enoyl, n-C18:1) in the cytosol. MNXR94777_c, no gene assigned.
- Coenzyme A + ATP + Octadecenoate (n-C18:1) → Diphosphate + AMP + Octadecenoyl-CoA (n-C18:1CoA) in the cytosol. MNXR99168_c, encoded by Soil748|Soil748.peg.2659 or Soil748|Soil748.peg.444 or Soil748|Soil748.peg.560 or Soil748|Soil748.peg.771.
- Octadecenoyl-CoA (n-C18:1CoA) ⇌ Trans-Octadec-2-enoyl-CoA in the cytosol. MNXR96942_c, encoded by Soil748|Soil748.peg.1230 or Soil748|Soil748.peg.1947 or Soil748|Soil748.peg.426.
- Stearoyl-CoA (n-C18:0CoA) + Flavin adenine dinucleotide oxidized ⇌ Flavin adenine dinucleotide reduced + Trans-Octadec-2-enoyl-CoA in the cytosol. MNXR95317_c, encoded by Soil748|Soil748.peg.1182 or Soil748|Soil748.peg.271 or Soil748|Soil748.peg.693.
- (S)-3-Hydroxyoctadecanoyl-CoA ⇌ H2O + Trans-Octadec-2-enoyl-CoA in the cytosol. MNXR97893_c, encoded by Soil748|Soil748.peg.1230 or Soil748|Soil748.peg.1947 or Soil748|Soil748.peg.426.
- Octadecenoyl-CoA (n-C18:1CoA) + H2O → H+ + Coenzyme A + Octadecenoate (n-C18:1) in the cytosol. MNXR99134_c, encoded by Soil748|Soil748.peg.2659.
- 9 Coenzyme A + 8 H2O + ATP + Octadecenoate (n-C18:1) + 7 Flavin adenine dinucleotide oxidized + 8 Nicotinamide adenine dinucleotide → 8 H+ + 8 Nicotinamide adenine dinucleotide - reduced + Diphosphate + AMP + 9 Acetyl-CoA + 7 Flavin adenine dinucleotide reduced in the cytosol. MNXR99246_c, encoded by Soil748|Soil748.peg.1379 and Soil748|Soil748.peg.398.
- 17 H+ + Acetyl-CoA + 6 Malonyl-CoA + 12 Nicotinamide adenine dinucleotide phosphate - reduced → 7 Coenzyme A + 6 CO2 + Tetradecanoate (n-C14:0) + 5 H2O + 12 Nicotinamide adenine dinucleotide phosphate in the cytosol. MNXR100917_c, encoded by Soil748|Soil748.peg.2663.
- 4 H+ + Tetradecanoate (n-C14:0) + O2 + Malonyl-CoA + 3 Nicotinamide adenine dinucleotide phosphate - reduced → Coenzyme A + CO2 + 3 H2O + 3 Nicotinamide adenine dinucleotide phosphate + Hexadecenoate (n-C16:1) in the cytosol. MNXR99400_c, encoded by Soil748|Soil748.peg.2941 and Soil748|Soil748.peg.3125.
- 19 H+ + Acetyl-CoA + 7 Malonyl-CoA + 13 Nicotinamide adenine dinucleotide phosphate - reduced → 8 Coenzyme A + 7 CO2 + 6 H2O + 13 Nicotinamide adenine dinucleotide phosphate + Hexadecenoate (n-C16:1) in the cytosol. MNXR100923_c, encoded by Soil748|Soil748.peg.2663.
- 20 H+ + Acetyl-CoA + 7 Malonyl-CoA + 14 Nicotinamide adenine dinucleotide phosphate - reduced → Hexadecanoate (n-C16:0) + 8 Coenzyme A + 7 CO2 + 6 H2O + 14 Nicotinamide adenine dinucleotide phosphate in the cytosol. MNXR100924_c, encoded by Soil748|Soil748.peg.2663.
- Hexadecanoate (n-C16:0) + 8 Coenzyme A + 7 H2O + ATP + 7 Flavin adenine dinucleotide oxidized + 7 Nicotinamide adenine dinucleotide → 7 H+ + 7 Nicotinamide adenine dinucleotide - reduced + Diphosphate + AMP + 8 Acetyl-CoA + 7 Flavin adenine dinucleotide reduced in the cytosol. MNXR99257_c, encoded by (Soil748|Soil748.peg.1379 and Soil748|Soil748.peg.398) or (Soil748|Soil748.peg.1948 and Soil748|Soil748.peg.560).
- H2O + Acetyl-CoA + Glyoxylate → H+ + Coenzyme A + L-Malate in the cytosol. MNXR101347_c, encoded by Soil748|Soil748.peg.882.
- H2O + Fumarate ⇌ L-Malate in the cytosol. MNXR99705_c, encoded by Soil748|Soil748.peg.1104 or Soil748|Soil748.peg.33.
- Nicotinamide adenine dinucleotide + L-Malate → Nicotinamide adenine dinucleotide - reduced + CO2 + Pyruvate in the cytosol. MNXR101446_c, encoded by Soil748|Soil748.peg.1297.
- H+ + Coenzyme A + Pyruvate + Flavodoxin (oxidized) - obsolete → CO2 + Acetyl-CoA + Flavodoxin (reduced) - obsolete in the cytosol. MNXR102515_c, encoded by Soil748|Soil748.peg.1618 or (Soil748|Soil748.peg.1618 and Soil748|Soil748.peg.3058).
- Acetyl-CoA + Undecaprenyl diphosphate galactose-rhamnose-mannose-abequose → Coenzyme A + Undecaprenyl diphosphate galactose-rhamnose-mannose-abequose-acetyl in the cytosol. MNXR102103_c, no gene assigned.
- Acetyl-CoA + L-Serine → Coenzyme A + O-Acetyl-L-serine in the cytosol. MNXR104275_c, encoded by Soil748|Soil748.peg.719.
- Thiosulfate + O-Acetyl-L-serine + Reduced thioredoxin → H+ + Sulfite + Oxidized thioredoxin + Acetate + L-Cysteine in the cytosol. MNXR95636_c, encoded by Soil748|Soil748.peg.718.
- 5 H+ + Sulfite + 3 Nicotinamide adenine dinucleotide phosphate - reduced → 3 H2O + 3 Nicotinamide adenine dinucleotide phosphate + Hydrogen sulfide in the cytosol. MNXR104650_c, no gene assigned.
- O-Succinyl-L-homoserine + Hydrogen sulfide → Homocysteine + Succinate in the cytosol. MNXR104382_c, encoded by Soil748|Soil748.peg.1664 or Soil748|Soil748.peg.2367.
- Homocysteine + 5-Methyltetrahydrofolate ⇌ L-Methionine + Tetrahydrofolate in the cytosol. MNXR141853_c, encoded by Soil748|Soil748.peg.3077.
- H2O + ATP + L-Methionine → Diphosphate + S-Adenosyl-L-methionine + Phosphate in the cytosol. MNXR101407_c, encoded by Soil748|Soil748.peg.3723.
- S-Adenosyl-L-methionine + 2-Demethylmenaquinone 8 → H+ + S-Adenosyl-L-homocysteine + Menaquinone 8 in the cytosol. MNXR95823_c, encoded by Soil748|Soil748.peg.1125 or Soil748|Soil748.peg.2127.
- 4 S-Adenosyl-L-methionine + tRNA containing 6-isopentenyladenosine + Sulfur donor ⇌ S-Adenosyl-L-homocysteine + 5'-Deoxyadenosine + L-Methionine + 2-Methylthio-N6-dimethylallyladenine in tRNA in the cytosol. MNXR113966_c, encoded by Soil748|Soil748.peg.2524.
- 2 S-Adenosyl-L-methionine + 2-Thio-N6-dimethylallyladenine in tRNA ⇌ S-Adenosyl-L-homocysteine + 2-Methylthio-N6-dimethylallyladenine in tRNA in the cytosol. MNXR113968_c, encoded by Soil748|Soil748.peg.2524.
- 2 S-Adenosyl-L-methionine + tRNA containing 6-isopentenyladenosine + Sulfur donor ⇌ 5'-Deoxyadenosine + L-Methionine + 2-Thio-N6-dimethylallyladenine in tRNA in the cytosol. MNXR113967_c, encoded by Soil748|Soil748.peg.2524.
- Hydrogen peroxide + L-Methionine → H2O + L-Methionine Sulfoxide in the cytosol. MNXR101479_c, spontaneous (no gene).
- L-Methionine Sulfoxide + Reduced thioredoxin → Oxidized thioredoxin + H2O + L-Methionine in the cytosol. MNXR101484_c, encoded by Soil748|Soil748.peg.1245 or Soil748|Soil748.peg.15 or Soil748|Soil748.peg.509 or (Soil748|Soil748.peg.1245 and Soil748|Soil748.peg.15) or (Soil748|Soil748.peg.15 and Soil748|Soil748.peg.470) or (Soil748|Soil748.peg.15 and Soil748|Soil748.peg.509).
- H+ + Oxidized thioredoxin + Nicotinamide adenine dinucleotide phosphate - reduced → Nicotinamide adenine dinucleotide phosphate + Reduced thioredoxin in the cytosol. MNXR104766_c, encoded by Soil748|Soil748.peg.1245 or Soil748|Soil748.peg.1781 or Soil748|Soil748.peg.402 or Soil748|Soil748.peg.470 or Soil748|Soil748.peg.508 or Soil748|Soil748.peg.509.
- L-methionine-R-sulfoxide + Reduced thioredoxin → Oxidized thioredoxin + H2O + L-Methionine in the cytosol. MNXR138594_c, encoded by Soil748|Soil748.peg.1245 or Soil748|Soil748.peg.1957 or Soil748|Soil748.peg.470 or Soil748|Soil748.peg.509.
- H+ + Thiosulfate + O Acetyl L homoserine C6H11NO4 + 2 Reduced thioredoxin ⇌ 3 Sulfite + 2 Oxidized thioredoxin + Acetate + L-Homocysteine in the cytosol. MNXR138033_c, encoded by Soil748|Soil748.peg.18 or Soil748|Soil748.peg.2367 or Soil748|Soil748.peg.1664.
- 3 H2O + Hydrogen sulfide + 3 Oxidized ferredoxin ⇌ 6 H+ + Sulfite + 3 Reduced ferredoxin in the cytosol. MNXR135077_c, encoded by Soil748|Soil748.peg.3139.
- H+ + 3 Sulfite + ETR-Quinones + hydrogen sulfide ⇌ Thiosulfate + ETR-Quinols in the cytosol. MNXR121322_c, encoded by Soil748|Soil748.peg.2856.
- Thiosulfate + O Acetyl L homoserine C6H11NO4 + Reduced thioredoxin → H+ + Sulfite + Homocysteine + Oxidized thioredoxin + Acetate in the cytosol. MNXR95622_c, encoded by Soil748|Soil748.peg.1664 or Soil748|Soil748.peg.2367.
- 3 Sulfite + H2O + O2 → sulfate + Hydrogen peroxide in the cytosol. MNXR104649_c, encoded by Soil748|Soil748.peg.2197.
- Adenosine 5'-phosphosulfate + ATP ⇌ P1,P4-Bis(5'-adenosyl) tetraphosphate + sulfate in the cytosol. MNXR95863_c, encoded by Soil748|Soil748.peg.2949.
- P1,P4-Bis(5'-adenosyl) tetraphosphate + H2O → 2 H+ + 2 ADP in the cytosol. MNXR95856_c, encoded by Soil748|Soil748.peg.2949.
- H+ + ATP + ADP ⇌ P1,P4-Bis(5'-adenosyl) tetraphosphate + Phosphate in the cytosol. MNXR95435_c, encoded by Soil748|Soil748.peg.2949.
- 8 H+ + 3 Sulfite + 12 Reduced ferredoxin → 3 H2O + 12 Oxidized ferredoxin + hydrogen sulfide in the cytosol. MNXR104653_c, encoded by Soil748|Soil748.peg.3139.
- O-Phospho-L-serine + hydrogen sulfide → L-Cysteine + Phosphate in the cytosol. MNXR110957_c, encoded by Soil748|Soil748.peg.718 or Soil748|Soil748.peg.1400.
- L-Cysteine + O Acetyl L homoserine C6H11NO4 → H+ + Acetate + L-Cystathionine in the cytosol. MNXR95637_c, no gene assigned.
- Coenzyme A + Acetate + ATP ⇌ Acetyl-CoA + ADP + Phosphate in the cytosol. MNXR106436_c, encoded by Soil748|Soil748.peg.1914.
- H2O + Acetyl-CoA + 3-Methyl-2-oxobutanoate → H+ + Coenzyme A + 2 Isopropylmalate in the cytosol. MNXR132738_c, encoded by Soil748|Soil748.peg.2473.
- 2 Isopropylmalate ⇌ 2-Isopropylmaleate + H2O in the cytosol. MNXR132709_c, encoded by Soil748|Soil748.peg.1434 or Soil748|Soil748.peg.1433 or (Soil748|Soil748.peg.1434 and Soil748|Soil748.peg.1433).
- 3-Carboxy-2-hydroxy-4-methylpentanoate ⇌ 2-Isopropylmaleate + H2O in the cytosol. MNXR100827_c, encoded by Soil748|Soil748.peg.1433 and Soil748|Soil748.peg.1434.
- 3 Isopropylmalate ⇌ 2-Isopropylmaleate + H2O in the cytosol. MNXR141683_c, encoded by Soil748|Soil748.peg.1434 or Soil748|Soil748.peg.1433 or (Soil748|Soil748.peg.1433 and Soil748|Soil748.peg.1434).
- Acetyl-CoA + Carboxybiotin carboxyl carrier protein → Malonyl-CoA + Holo carboxylase in the cytosol. MNXR95220_c, encoded by Soil748|Soil748.peg.251 and Soil748|Soil748.peg.251.
- 3 H+ + Hexadecanoate (n-C16:0) + Malonyl-CoA + 2 Nicotinamide adenine dinucleotide phosphate - reduced → Coenzyme A + CO2 + H2O + Octadecanoate (n-C18:0) + 2 Nicotinamide adenine dinucleotide phosphate in the cytosol. MNXR99402_c, encoded by Soil748|Soil748.peg.3696 or (Soil748|Soil748.peg.2941 and Soil748|Soil748.peg.3125).
- Coenzyme A + Octadecanoate (n-C18:0) + ATP ⇌ Diphosphate + AMP + Stearoyl-CoA (n-C18:0CoA) in the cytosol. MNXR99164_c, encoded by Soil748|Soil748.peg.1867.
- H2O + Stearoyl-CoA (n-C18:0CoA) → H+ + Coenzyme A + Octadecanoate (n-C18:0) in the cytosol. MNXR99133_c, encoded by Soil748|Soil748.peg.2659.
- Stearoyl-CoA (n-C18:0CoA) + Glycerol 3-phosphate → Coenzyme A + 1-octadecanoyl-sn-glycerol 3-phosphate in the cytosol. MNXR127022_c, encoded by Soil748|Soil748.peg.1605.